One subsystem of allOutput (diCenzo-GC/S_meliloti_pSymA_swapping), a genome-scale metabolic model of an organism or community that the file does not name: 21 reactions and 22 genes.
The model file names no subsystems; reactions are grouped by the subsystem or pathway that their identifiers have in BiGG, VMH, KEGG or MetaCyc, so a group may be only a fragment of its pathway.

1. L-Tyrosyl-tRNA(Tyr) synthetase, EC 6.1.1.1
   tRNA(Tyr) + H+ + ATP + L-Tyrosine → PPi + AMP + L-Tyrosyl-tRNA(Tyr)  (cytosol)
   Genes: Annotated_BL225C.CDS.8626

2. L-Alanyl-tRNA(Ala) synthetase, EC 6.1.1.7
   tRNA(Ala) + H+ + ATP + L-Alanine → PPi + AMP + L-Alanyl-tRNA  (cytosol)
   Genes: Annotated_BL225C.CDS.8684

3. L-Arginyl-tRNA(Arg) synthetase, EC 6.1.1.19
   tRNA(Arg) + H+ + ATP + L-Arginine → PPi + AMP + L-Arginyl-tRNA  (cytosol)
   Genes: Annotated_BL225C.CDS.8295

4. L-Aspartyl-tRNA(Asn) synthetase, EC 6.1.1.23
   tRNA(Asp) + H+ + ATP + L-Aspartate → PPi + AMP + Asp-tRNA(Asn)  (cytosol)
   Genes: unknown gene

5. L-Aspartyl-tRNA(Asn) amidotransferase, EC 6.3.5.6
   H2O + ATP + Asp-tRNA(Asn) + L-Asparagine → H+ + Phosphate + ADP + L-Glutamate + Asn-tRNA(Asn)  (cytosol)
   Genes: Annotated_BL225C.CDS.1012 and Annotated_BL225C.CDS.8077 and Annotated_BL225C.CDS.8076

6. L-Glutamyl-tRNA(Gln) synthetase, EC 6.1.1.24
   tRNA(Gln) + H+ + ATP + L-Glutamate → PPi + AMP + Glu-tRNA(Gln)  (cytosol)
   Genes: unknown gene

7. L-Glutamyl-tRNA(Gln) amidotransferase, EC 6.3.5.7
   H2O + ATP + L-Glutamine + Glu-tRNA(Gln) → H+ + Phosphate + ADP + L-Glutamate + Gln-tRNA(Gln)  (cytosol)
   Genes: Annotated_BL225C.CDS.1012 and Annotated_BL225C.CDS.8077 and Annotated_BL225C.CDS.8076

8. L-Cysteinyl-tRNA(Cys) synthetase, EC 6.1.1.16
   tRNA(Cys) + H+ + ATP + L-Cysteine → PPi + AMP + L-Cysteinyl-tRNA(Cys)  (cytosol)
   Genes: Annotated_BL225C.CDS.7877

9. L-Glycyl-tRNA(Gly) synthetase, EC 6.1.1.14
   tRNA(Gly) + H+ + ATP + Glycine → PPi + AMP + Glycyl-tRNA(Gly)  (cytosol)
   Genes: Annotated_BL225C.CDS.7612 and Annotated_BL225C.CDS.7608

10. L-Histidyl-tRNA(His) synthetase, EC 6.1.1.21
   tRNA(His) + H+ + ATP + L-Histidine → PPi + AMP + L-Histidyl-tRNA(His)  (cytosol)
   Genes: Annotated_BL225C.CDS.7544

11. L-Isoleucyl:tRNA(Ile) synthetase, EC 6.1.1.5
   tRNA(Ile) + H+ + ATP + L-Isoleucine → PPi + AMP + L-Isoleucyl-tRNA(Ile)  (cytosol)
   Genes: Annotated_BL225C.CDS.7554

12. L-Leucyl-tRNA(Leu) synthetase, EC 6.1.1.4
   tRNA(Leu) + H+ + ATP + L-Leucine → PPi + AMP + L-Leucyl-tRNA  (cytosol)
   Genes: Annotated_BL225C.CDS.10232

13. L-Lysyl-tRNA(Lys) synthetase, EC 6.1.1.6
   tRNA(Lys) + H+ + ATP + L-Lysine → PPi + AMP + L-Lysyl-tRNA  (cytosol)
   Genes: Annotated_BL225C.CDS.9866

14. L-Methionyl-tRNA(Met) synthetase, EC 6.1.1.10
   tRNA(Met) + H+ + ATP + L-Methionine → PPi + AMP + L-Methionyl-tRNA  (cytosol)
   Genes: Annotated_BL225C.CDS.8415

15. L-Phenylalanyl-tRNA(Phe) synthetase, EC 6.1.1.20
   tRNA(Phe) + H+ + ATP + L-Phenylalanine → PPi + AMP + L-Phenylalanyl-tRNA(Phe)  (cytosol)
   Genes: Annotated_BL225C.CDS.10528 and Annotated_BL225C.CDS.10529

16. L-Prolyl-tRNA(Pro) synthetase, EC 6.1.1.15
   tRNA(Pro) + H+ + ATP + L-Proline → PPi + AMP + L-Prolyl-tRNA(Pro)  (cytosol)
   Genes: Annotated_BL225C.CDS.8052

17. L-Seryl-tRNA(Ser) synthetase, EC 6.1.1.11
   tRNA(Ser) + H+ + ATP + L-Serine → PPi + AMP + L-Seryl-tRNA(Ser)  (cytosol)
   Genes: Annotated_BL225C.CDS.8304

18. L-Threonyl-tRNA(Thr) synthetase, EC 6.1.1.3
   tRNA(Thr) + H+ + ATP + L-Threonine → PPi + AMP + L-Threonyl-tRNA(Thr)  (cytosol)
   Genes: Annotated_BL225C.CDS.8194

19. L-Tryptophanyl-tRNA(Trp) synthetase, EC 6.1.1.2
   tRNA(Trp) + H+ + ATP + L-Tryptophan → PPi + AMP + L-Tryptophanyl-tRNA(Trp)  (cytosol)
   Genes: Annotated_BL225C.CDS.7180

20. L-Valyl-tRNA(Val) synthetase, EC 6.1.1.9
   tRNA(Val) + H+ + ATP + L-Valine → PPi + AMP + L-Valyl-tRNA(Val)  (cytosol)
   Genes: Annotated_BL225C.CDS.8288

21. L-Aspartyl-tRNA(Asp) synthetase, EC 6.1.1.12, 6.1.1.23
   tRNA(Asp) + H+ + ATP + L-Aspartate → PPi + AMP + L-Aspartyl-tRNA(Asp)  (cytosol)
   Genes: Annotated_BL225C.CDS.7960

Genes: Annotated_BL225C.CDS.8626, Annotated_BL225C.CDS.8684, Annotated_BL225C.CDS.8295, Annotated_BL225C.CDS.7877, Annotated_BL225C.CDS.7612, Annotated_BL225C.CDS.7608, Annotated_BL225C.CDS.7544, Annotated_BL225C.CDS.7554, Annotated_BL225C.CDS.10232, Annotated_BL225C.CDS.9866, Annotated_BL225C.CDS.8415, Annotated_BL225C.CDS.10528, Annotated_BL225C.CDS.10529, Annotated_BL225C.CDS.8052, Annotated_BL225C.CDS.8304, Annotated_BL225C.CDS.8194, Annotated_BL225C.CDS.7180, Annotated_BL225C.CDS.8288, Annotated_BL225C.CDS.7960, Annotated_BL225C.CDS.1012, Annotated_BL225C.CDS.8077, Annotated_BL225C.CDS.8076

Subsystem: Aminoacyl-tRNA biosynthesis